filtered-Reactions.tbl (DriesClose/Validation-PaRMMoSaHN): ARGSYN-SUCC-PWY
Organism: an organism or community that the file does not name
5 reactions and 7 genes.

reaction | equation | compartment | EC | gene rule | PMID
hydrogen-carbonate:L-glutamine amido-ligase (ADP-forming, carbamate-phosphorylating) | H2O + 2 ATP + L-Glutamine + H2CO3 => Phosphate + 2 H+ + 2 ADP + L-Glutamate + Carbamoylphosphate | cytosol | 6.3.5.5, 2.7.2.9 | BCPNCO_13450 and BCPNCO_13455 | -
N2-succinyl-L-ornithine:2-oxoglutarate 5-aminotransferase | 2-Oxoglutarate + N2-Succinyl-L-ornithine <=> L-Glutamate + N-Succinyl-L-glutamate 5-semialdehyde | cytosol | 2.6.1.81 | BCPNCO_02075 or BCPNCO_07445 or BCPNCO_12225 | -
L-Citrulline:L-aspartate ligase (AMP-forming) | ATP + L-Aspartate + Citrulline => PPi + 2 H+ + AMP + L-Argininosuccinate | cytosol | 6.3.4.5 | BCPNCO_05150 | -
2-(Nomega-L-arginino)succinate arginine-lyase (fumarate-forming) | L-Argininosuccinate <=> Fumarate + L-Arginine | cytosol | 4.3.2.1 | BCPNCO_05155 | -
rxn07456 | NH3 + 2 ATP + H2CO3 => Phosphate + 2 H+ + 2 ADP + Carbamoylphosphate | cytosol | 6.3.5.5, 2.7.2.9 | BCPNCO_13450 and BCPNCO_13455 | -